One subsystem of Path2Models BMID000000141622, a genome-scale metabolic model of Micromonospora aurantiaca (strain ATCC 27029 / DSM 43813 / JCM 10878 / NBRC 16125 / INA 9442): 7 reactions and 10 genes.
The model assigns no subsystems; reactions are grouped by the KEGG pathway of their KEGG reaction, so a group may be only a fragment of its pathway. Arrows are two-way because the pipeline did not curate directions.

1. S-Adenosyl-L-methionine:caffeoyl-CoA 3-O-methyltransferase, EC 2.1.1.104
   H(+) + S-adenosyl-L-homocysteine + feruloyl-CoA ⇌ S-adenosyl-L-methionine + caffeoyl-CoA  (intracellular)
   Genes: Micau_0835 or MetaCyc_GHOD_847_MONOMER
   KEGG R01942

2. S-adenosyl-L-methionine:caffeoyl-CoA 3-O-methyltransferase, EC 2.1.1.104
   H(+) + S-adenosyl-L-homocysteine + sinapoyl-CoA(4-) ⇌ S-adenosyl-L-methionine + 5-hydroxy-feruloyl-CoA  (intracellular)
   Genes: Micau_0835
   KEGG R06578

3. Donor:hydrogen-peroxide oxidoreductase, EC 1.11.1.21, 1.11.1.7
   4-hydroxycinnamyl alcohol ⇌ p-hydroxyphenyl lignin  (intracellular)
   Genes: Micau_3700
   KEGG R04007

4. Donor:hydrogen-peroxide oxidoreductase, EC 1.11.1.21, 1.11.1.7
   coniferol ⇌ guaiacyl lignin  (intracellular)
   Genes: Micau_3700
   KEGG R02596

5. Donor:hydrogen-peroxide oxidoreductase, EC 1.11.1.21, 1.11.1.7
   sinapyl alcohol ⇌ syringal lignin  (intracellular)
   Genes: Micau_3700
   KEGG R03919

6. beta-D-Glucosyl-2-coumarinate glucohydrolase, EC 3.2.1.21
   H2O + cis-beta-D-glucosyl-2-hydroxycinnamate ⇌ cis-2-coumarate + D-glucopyranose  (intracellular)
   Genes: Micau_1665 or Micau_3096 or Micau_3144 or Micau_3640 or Micau_4168 or Micau_4705 or Micau_5688
   KEGG R04998

7. R04999
   H2O + coumarin ⇌ H(+) + cis-2-coumarate  (intracellular)
   KEGG R04999

Genes: Micau_0835, MetaCyc_GHOD_847_MONOMER, Micau_3700, Micau_1665, Micau_3096, Micau_3144, Micau_3640, Micau_4168, Micau_4705, Micau_5688

Subsystem: Phenylpropanoid biosynthesis